Bile acid recycling in an organism or community that the file does not name
Subsystem of Genome-scale metabolic model for hepatocytes, iHepatocytes2322 (RyanYip-Kat/scCompass), a genome-scale metabolic model of an organism or community that the file does not name. It holds 48 reactions.

reaction | equation | compartment | EC | gene rule | PMID
Steryl-Sulfatase | H+ + H2O + sulfoglycolithocholate → glycolithocholate + sulfate | cytosol | 3.1.6.2 | - | -
HMR_1848 | AMP + choloyl-CoA + PPi ⇌ ATP + cholate + CoA | endoplasmic reticulum | 6.2.1.7 | - | -
HMR_1850 | cholate [cytosol] ⇌ cholate [endoplasmic reticulum] | several | - | - | -
HMR_1857 | 2 ATP [compartment p] + 2 H2O [compartment p] + taurocholate [compartment p] → 2 ADP [compartment p] + 2 Pi [compartment p] + taurocholate [compartment s] | several | - | - | -
HMR_1855 | Na+ [compartment s] + taurocholate [compartment s] → Na+ [cytosol] + taurocholate [cytosol] | several | - | - | -
HMR_1856 | 2 ATP [cytosol] + 2 H2O [cytosol] + taurocholate [cytosol] → 2 ADP [cytosol] + 2 Pi [cytosol] + taurocholate [compartment s] | several | - | - | -
HMR_1865 | 2 Na+ [compartment s] + taurocholate [compartment s] → 2 Na+ [cytosol] + taurocholate [cytosol] | several | - | - | -
HMR_1870 | ATP [cytosol] + H2O [cytosol] + taurocholate [cytosol] → ADP [cytosol] + Pi [cytosol] + taurocholate [compartment s] | several | - | - | -
HMR_1877 | GSH [cytosol] + HCO3- [cytosol] + taurocholate [compartment s] ⇌ GSH [compartment s] + HCO3- [compartment s] + taurocholate [cytosol] | several | - | - | -
HMR_1875 | cholate [compartment s] + GSH [cytosol] + HCO3- [cytosol] ⇌ cholate [cytosol] + GSH [compartment s] + HCO3- [compartment s] | several | - | - | -
HMR_1849 | 2 ATP [cytosol] + cholate [cytosol] + 2 H2O [cytosol] → 2 ADP [cytosol] + cholate [compartment s] + 2 Pi [cytosol] | several | - | - | -
HMR_1880 | cholate [compartment s] + glutathionyl-leukotriene C4 [cytosol] + HCO3- [cytosol] ⇌ cholate [cytosol] + glutathionyl-leukotriene C4 [compartment s] + HCO3- [compartment s] | several | - | - | -
HMR_1881 | cholate [compartment s] + HCO3- [cytosol] + S-glutathionyl-2-4-dinitrobenzene [cytosol] ⇌ cholate [cytosol] + HCO3- [compartment s] + S-glutathionyl-2-4-dinitrobenzene [compartment s] | several | - | - | -
HMR_1882 | cholate [compartment s] + HCO3- [cytosol] + S-glutathionyl-ethacrynic acid [cytosol] ⇌ cholate [cytosol] + HCO3- [compartment s] + S-glutathionyl-ethacrynic acid [compartment s] | several | - | - | -
HMR_1876 | glycocholate [compartment s] + GSH [cytosol] + HCO3- [cytosol] ⇌ glycocholate [cytosol] + GSH [compartment s] + HCO3- [compartment s] | several | - | - | -
HMR_1851 | 2 ATP [cytosol] + glycocholate [cytosol] + 2 H2O [cytosol] → 2 ADP [cytosol] + glycocholate [compartment s] + 2 Pi [cytosol] | several | - | - | -
HMR_1852 | glycocholate [cytosol] + lepidimoide [cytosol] ⇌ glycocholate [compartment s] + lepidimoide [compartment s] | several | - | - | -
HMR_1862 | glycocholate [compartment s] + Na+ [compartment s] → glycocholate [cytosol] + Na+ [cytosol] | several | - | - | -
HMR_1868 | ATP [cytosol] + glycocholate [cytosol] + H2O [cytosol] → ADP [cytosol] + glycocholate [compartment s] + Pi [cytosol] | several | - | - | -
HMR_1863 | glycocholate [compartment s] + 2 Na+ [compartment s] → glycocholate [cytosol] + 2 Na+ [cytosol] | several | - | - | -
HMR_1883 | glutathionyl-leukotriene C4 [cytosol] + glycocholate [compartment s] + HCO3- [cytosol] ⇌ glutathionyl-leukotriene C4 [compartment s] + glycocholate [cytosol] + HCO3- [compartment s] | several | - | - | -
HMR_1886 | chenodiol [compartment s] + glutathionyl-leukotriene C4 [cytosol] + HCO3- [cytosol] ⇌ chenodiol [cytosol] + glutathionyl-leukotriene C4 [compartment s] + HCO3- [compartment s] | several | - | - | -
HMR_1853 | 2 ATP [cytosol] + chenodiol [cytosol] + 2 H2O [cytosol] → 2 ADP [cytosol] + chenodiol [compartment s] + 2 Pi [cytosol] | several | - | - | -
HMR_1864 | chenodiol [compartment s] + 2 Na+ [compartment s] → chenodiol [cytosol] + 2 Na+ [cytosol] | several | - | - | -
HMR_1854 | chenodiol [cytosol] ⇌ chenodiol [endoplasmic reticulum] | several | - | - | -
HMR_1887 | chenodiol [compartment s] + HCO3- [cytosol] + S-glutathionyl-2-4-dinitrobenzene [cytosol] ⇌ chenodiol [cytosol] + HCO3- [compartment s] + S-glutathionyl-2-4-dinitrobenzene [compartment s] | several | - | - | -
HMR_1888 | chenodiol [compartment s] + HCO3- [cytosol] + S-glutathionyl-ethacrynic acid [cytosol] ⇌ chenodiol [cytosol] + HCO3- [compartment s] + S-glutathionyl-ethacrynic acid [compartment s] | several | - | - | -
HMR_1879 | GSH [cytosol] + HCO3- [cytosol] + taurochenodeoxycholate [compartment s] ⇌ GSH [compartment s] + HCO3- [compartment s] + taurochenodeoxycholate [cytosol] | several | - | - | -
HMR_1884 | glycocholate [compartment s] + HCO3- [cytosol] + S-glutathionyl-2-4-dinitrobenzene [cytosol] ⇌ glycocholate [cytosol] + HCO3- [compartment s] + S-glutathionyl-2-4-dinitrobenzene [compartment s] | several | - | - | -
HMR_1885 | glycocholate [compartment s] + HCO3- [cytosol] + S-glutathionyl-ethacrynic acid [cytosol] ⇌ glycocholate [cytosol] + HCO3- [compartment s] + S-glutathionyl-ethacrynic acid [compartment s] | several | - | - | -
HMR_1889 | glutathionyl-leukotriene C4 [cytosol] + HCO3- [cytosol] + taurocholate [compartment s] ⇌ glutathionyl-leukotriene C4 [compartment s] + HCO3- [compartment s] + taurocholate [cytosol] | several | - | - | -
HMR_1892 | glutathionyl-leukotriene C4 [cytosol] + HCO3- [cytosol] + taurochenodeoxycholate [compartment s] ⇌ glutathionyl-leukotriene C4 [compartment s] + HCO3- [compartment s] + taurochenodeoxycholate [cytosol] | several | - | - | -
HMR_1890 | HCO3- [cytosol] + S-glutathionyl-2-4-dinitrobenzene [cytosol] + taurocholate [compartment s] ⇌ HCO3- [compartment s] + S-glutathionyl-2-4-dinitrobenzene [compartment s] + taurocholate [cytosol] | several | - | - | -
HMR_1891 | HCO3- [cytosol] + S-glutathionyl-ethacrynic acid [cytosol] + taurocholate [compartment s] ⇌ HCO3- [compartment s] + S-glutathionyl-ethacrynic acid [compartment s] + taurocholate [cytosol] | several | - | - | -
HMR_1893 | HCO3- [cytosol] + S-glutathionyl-2-4-dinitrobenzene [cytosol] + taurochenodeoxycholate [compartment s] ⇌ HCO3- [compartment s] + S-glutathionyl-2-4-dinitrobenzene [compartment s] + taurochenodeoxycholate [cytosol] | several | - | - | -
HMR_1894 | HCO3- [cytosol] + S-glutathionyl-ethacrynic acid [cytosol] + taurochenodeoxycholate [compartment s] ⇌ HCO3- [compartment s] + S-glutathionyl-ethacrynic acid [compartment s] + taurochenodeoxycholate [cytosol] | several | - | - | -
HMR_1860 | 2 ATP [cytosol] + 2 H2O [cytosol] + taurochenodeoxycholate [cytosol] → 2 ADP [cytosol] + 2 Pi [cytosol] + taurochenodeoxycholate [compartment s] | several | - | - | -
HMR_1866 | 2 Na+ [compartment s] + taurochenodeoxycholate [compartment s] → 2 Na+ [cytosol] + taurochenodeoxycholate [cytosol] | several | - | - | -
HMR_1872 | ATP [cytosol] + H2O [cytosol] + taurochenodeoxycholate [cytosol] → ADP [cytosol] + Pi [cytosol] + taurochenodeoxycholate [compartment s] | several | - | - | -
HMR_1859 | glycochenodeoxycholate [cytosol] + lepidimoide [cytosol] ⇌ glycochenodeoxycholate [compartment s] + lepidimoide [compartment s] | several | - | - | -
HMR_1867 | glycochenodeoxycholate [compartment s] + 2 Na+ [compartment s] → glycochenodeoxycholate [cytosol] + 2 Na+ [cytosol] | several | - | - | -
HMR_1858 | 2 ATP [cytosol] + glycochenodeoxycholate [cytosol] + 2 H2O [cytosol] → 2 ADP [cytosol] + glycochenodeoxycholate [compartment s] + 2 Pi [cytosol] | several | - | - | -
HMR_1874 | ATP [cytosol] + glycochenodeoxycholate [cytosol] + H2O [cytosol] → ADP [cytosol] + glycochenodeoxycholate [compartment s] + Pi [cytosol] | several | - | - | -
HMR_1878 | HCO3- [cytosol] + taurocholate [compartment s] → HCO3- [compartment s] + taurocholate [cytosol] | several | - | - | -
HMR_1861 | 2 ATP [compartment p] + 2 H2O [compartment p] + taurochenodeoxycholate [compartment p] → 2 ADP [compartment p] + 2 Pi [compartment p] + taurochenodeoxycholate [compartment s] | several | - | - | -
HMR_1895 | ATP [endoplasmic reticulum] + bilirubin-bisglucuronoside [endoplasmic reticulum] + H2O [endoplasmic reticulum] → ADP [endoplasmic reticulum] + bilirubin-bisglucuronoside [compartment s] + Pi [endoplasmic reticulum] | several | - | - | -
HMR_1896 | ATP [cytosol] + bilirubin-bisglucuronoside [cytosol] + H2O [cytosol] → ADP [cytosol] + bilirubin-bisglucuronoside [compartment s] + Pi [cytosol] | several | - | - | -
HMR 1897 | ATP [endoplasmic reticulum] + bilirubin-monoglucuronoside [endoplasmic reticulum] + H2O [endoplasmic reticulum] → ADP [endoplasmic reticulum] + bilirubin-monoglucuronoside [compartment s] + Pi [endoplasmic reticulum] | several | - | - | -